Glutathione metabolism in Lactobacillus sp. UMNPBX13
Subsystem of Lactobacillus sp. UMNPBX13 (Tjmoutinho/Lactobacillus), a genome-scale metabolic model of Lactobacillus sp. UMNPBX13. It holds 4 reactions and 5 genes.
The model file names no subsystems; reactions are grouped by the subsystem or pathway that their identifiers have in BiGG, VMH, KEGG or MetaCyc, so a group may be only a fragment of its pathway.

reaction | equation | compartment | EC | gene rule | PMID
rxn00650_c: L-cysteinylglycine dipeptidase | H2O + Cys-Gly <-> Glycine + L-Cysteine | cytosol | 3.4.11.1, 3.4.11.2, 3.4.11.23 | 2042034_._3_._peg_._1386 or 2042034_._3_._peg_._2127 | -
rxn00646_c: L-Glutamate:L-cysteine gamma-ligase (ADP-forming) | ATP + L-Glutamate + L-Cysteine -> ADP + Phosphate + H+ + gamma-Glutamylcysteine | cytosol | 6.3.2.2 | 2042034_._3_._peg_._1899 or 2042034_._3_._peg_._1960 | -
rxn00350_c: glutathione gamma-glutamylaminopeptidase | L-Glutamate + Cys-Gly -> H2O + GSH | cytosol | 2.3.2.2, 3.4.19.13 | - | -
rxn06060_c: Thiosulfate:thiol sulfurtransferase | 2 GSH + H2S2O3 <-> H+ + Sulfite + Oxidized glutathione + H2S | cytosol | 2.8.1.3 | 2042034_._3_._peg_._469 | -